Transport in an organism or community that the file does not name (part 35 of 103)
Subsystem of modelKMX_galactosidase (edkerk/pcSecYeastSpecies), a genome-scale metabolic model of an organism or community that the file does not name. It holds 21473 reactions and 269 genes.
The model file names no subsystems; reactions are grouped by the subsystem or pathway that their identifiers have in BiGG, VMH, KEGG or MetaCyc, so a group may be only a fragment of its pathway.

reaction | equation | compartment | EC | gene rule | PMID
KLMA_10548_OG_M1_M8_COPII_common_ERGLA_Sec12p_Sar1p_Sec23p_Sec24p_Erv29p COPII formation | KLMA_10548_OG_M1_M8_COP_coated [endoplasmic reticulum] → KLMA 10548 OG M1 M8 COP coated [cytoplasm] | several | - | - | -
KLMA_10548_OG_M1_M8_COPII_common_ERGLA_Ypt1p_Uso1p_bug1p_Bet3p_Bet5p_Trs20p_Trs23p_Trs31p_Trs33p COPII fusion | H2O [cytoplasm] + GTP [cytoplasm] + KLMA 10548 OG M1 M8 COP coated [cytoplasm] → H+ [cytoplasm] + phosphate [cytoplasm] + GDP [cytoplasm] + KLMA 10548 OG M1 M8[Golgi] [Golgi] | several | - | - | -
KLMA 10548 OG M1 M9 ERAD misfold sec Kar2p complex | 24 H2O[endoplasmic reticulum] + 24 ATP [endoplasmic reticulum] + KLMA_10548_OG_M1_M9 [endoplasmic reticulum] → 24 H+[endoplasmic reticulum] + 24 phosphate [endoplasmic reticulum] + 24 ADP [endoplasmic reticulum] + KLMA_10548_OG_M1_M9_misf [endoplasmic reticulum] | several | - | - | -
KLMA_10548_OG_M1_M9_ER demanosylation_s_ERAD3A_sec_Mns1p_complex | 3 H2O[endoplasmic reticulum] + KLMA_10548_OG_M1_M9_misf_G1 [endoplasmic reticulum] → 3 D-mannose [endoplasmic reticulum] + KLMA_10548_OG_M1_M9_misf_G2 [endoplasmic reticulum] | several | - | - | -
KLMA_10548_OG_M1_M9_ERNG_FL_NG_Htm1p_Pdi1P complex ER demanosylation | 3 H2O[endoplasmic reticulum] + KLMA_10548_OG_M1_M9_misf_G2 [endoplasmic reticulum] → 3 D-mannose [endoplasmic reticulum] + KLMA_10548_OG_M1_M9_misf_G3 [endoplasmic reticulum] | several | - | - | -
KLMA 10548 OG M1 M9 cycle accumulation sec acc kar2p complex | 240 H2O[endoplasmic reticulum] + 240 ATP [endoplasmic reticulum] + KLMA_10548_OG_M1_M9_misf2 [endoplasmic reticulum] → 240 H+[endoplasmic reticulum] + 240 phosphate [endoplasmic reticulum] + 240 ADP [endoplasmic reticulum] + KLMA_10548_OG_M1_M9_misfolding_acc [endoplasmic reticulum] | several | - | - | -
KLMA 10618 ERAD misfold sec Kar2p complex | 4 H2O[endoplasmic reticulum] + 4 ATP [endoplasmic reticulum] + KLMA_10618 [endoplasmic reticulum] → 4 H+[endoplasmic reticulum] + 4 phosphate [endoplasmic reticulum] + 4 ADP [endoplasmic reticulum] + KLMA_10618_misf [endoplasmic reticulum] | several | - | - | -
KLMA 10618 cycle accumulation sec acc kar2p complex | 40 H2O[endoplasmic reticulum] + 40 ATP [endoplasmic reticulum] + KLMA_10618_misf2 [endoplasmic reticulum] → 40 H+[endoplasmic reticulum] + 40 phosphate [endoplasmic reticulum] + 40 ADP [endoplasmic reticulum] + KLMA_10618_misfolding_acc [endoplasmic reticulum] | several | - | - | -
KLMA_10618_COPII_TransM_ERGL1B_sec_Sec12p_Sar1p_Sec23p_Sec24p_Bet1p_Bos1p_complex Pre budding complex forming for soluble proteins | H2O[endoplasmic reticulum] + GTP [endoplasmic reticulum] + KLMA_10618 [endoplasmic reticulum] → H+[endoplasmic reticulum] + GDP [endoplasmic reticulum] + phosphate [endoplasmic reticulum] + KLMA_10618_COP_coated [endoplasmic reticulum] | several | - | - | -
KLMA_10618_COPII_common_ERGLA_Sec12p_Sar1p_Sec23p_Sec24p_Erv29p COPII formation | KLMA_10618_COP_coated [endoplasmic reticulum] → KLMA 10618 COP coated [cytoplasm] | several | - | - | -
KLMA_10618_COPII_common_ERGLA_Ypt1p_Uso1p_bug1p_Bet3p_Bet5p_Trs20p_Trs23p_Trs31p_Trs33p COPII fusion | H2O [cytoplasm] + GTP [cytoplasm] + KLMA 10618 COP coated [cytoplasm] → H+ [cytoplasm] + phosphate [cytoplasm] + GDP [cytoplasm] + KLMA_10618[Golgi] [Golgi] | several | - | - | -
KLMA 10751 ERAD misfold sec Kar2p complex | 5 H2O[endoplasmic reticulum] + 5 ATP [endoplasmic reticulum] + KLMA_10751 [endoplasmic reticulum] → 5 H+[endoplasmic reticulum] + 5 phosphate [endoplasmic reticulum] + 5 ADP [endoplasmic reticulum] + KLMA_10751_misf [endoplasmic reticulum] | several | - | - | -
KLMA 10751 cycle accumulation sec acc kar2p complex | 50 H2O[endoplasmic reticulum] + 50 ATP [endoplasmic reticulum] + KLMA_10751_misf2 [endoplasmic reticulum] → 50 H+[endoplasmic reticulum] + 50 phosphate [endoplasmic reticulum] + 50 ADP [endoplasmic reticulum] + KLMA_10751_misfolding_acc [endoplasmic reticulum] | several | - | - | -
KLMA_10751_COPII_TransM_ERGL1B_sec_Sec12p_Sar1p_Sec23p_Sec24p_Bet1p_Bos1p_complex Pre budding complex forming for soluble proteins | H2O[endoplasmic reticulum] + GTP [endoplasmic reticulum] + KLMA_10751 [endoplasmic reticulum] → H+[endoplasmic reticulum] + GDP [endoplasmic reticulum] + phosphate [endoplasmic reticulum] + KLMA_10751_COP_coated [endoplasmic reticulum] | several | - | - | -
KLMA_10751_COPII_common_ERGLA_Sec12p_Sar1p_Sec23p_Sec24p_Erv29p COPII formation | KLMA_10751_COP_coated [endoplasmic reticulum] → KLMA 10751 COP coated [cytoplasm] | several | - | - | -
KLMA_10751_COPII_common_ERGLA_Ypt1p_Uso1p_bug1p_Bet3p_Bet5p_Trs20p_Trs23p_Trs31p_Trs33p COPII fusion | H2O [cytoplasm] + GTP [cytoplasm] + KLMA 10751 COP coated [cytoplasm] → H+ [cytoplasm] + phosphate [cytoplasm] + GDP [cytoplasm] + KLMA_10751[Golgi] [Golgi] | several | - | - | -
KLMA 10779 ERAD misfold sec Kar2p complex | 59 H2O[endoplasmic reticulum] + 59 ATP [endoplasmic reticulum] + KLMA_10779 [endoplasmic reticulum] → 59 H+[endoplasmic reticulum] + 59 phosphate [endoplasmic reticulum] + 59 ADP [endoplasmic reticulum] + KLMA_10779_misf [endoplasmic reticulum] | several | - | - | -
KLMA 10779 cycle accumulation sec acc kar2p complex | 590 H2O[endoplasmic reticulum] + 590 ATP [endoplasmic reticulum] + KLMA_10779_misf2 [endoplasmic reticulum] → 590 H+[endoplasmic reticulum] + 590 phosphate [endoplasmic reticulum] + 590 ADP [endoplasmic reticulum] + KLMA_10779_misfolding_acc [endoplasmic reticulum] | several | - | - | -
KLMA_10779_s_COPII_normal_ERGL1A_sec_Sec12p_Sar1p_Sec23p_Sec24p_Erv29p_Bet1p_Bos1p_complex Pre budding complex forming for soluble proteins | H2O[endoplasmic reticulum] + GTP [endoplasmic reticulum] + KLMA_10779 [endoplasmic reticulum] → H+[endoplasmic reticulum] + GDP [endoplasmic reticulum] + phosphate [endoplasmic reticulum] + KLMA_10779_COP_coated [endoplasmic reticulum] | several | - | - | -
KLMA_10779_COPII_common_ERGLA_Sec12p_Sar1p_Sec23p_Sec24p_Erv29p COPII formation | KLMA_10779_COP_coated [endoplasmic reticulum] → KLMA 10779 COP coated [cytoplasm] | several | - | - | -
KLMA_10779_COPII_common_ERGLA_Ypt1p_Uso1p_bug1p_Bet3p_Bet5p_Trs20p_Trs23p_Trs31p_Trs33p COPII fusion | H2O [cytoplasm] + GTP [cytoplasm] + KLMA 10779 COP coated [cytoplasm] → H+ [cytoplasm] + phosphate [cytoplasm] + GDP [cytoplasm] + KLMA_10779[Golgi] [Golgi] | several | - | - | -
KLMA 10793 ERAD misfold sec Kar2p complex | 6 H2O[endoplasmic reticulum] + 6 ATP [endoplasmic reticulum] + KLMA_10793 [endoplasmic reticulum] → 6 H+[endoplasmic reticulum] + 6 phosphate [endoplasmic reticulum] + 6 ADP [endoplasmic reticulum] + KLMA_10793_misf [endoplasmic reticulum] | several | - | - | -
KLMA 10793 cycle accumulation sec acc kar2p complex | 60 H2O[endoplasmic reticulum] + 60 ATP [endoplasmic reticulum] + KLMA_10793_misf2 [endoplasmic reticulum] → 60 H+[endoplasmic reticulum] + 60 phosphate [endoplasmic reticulum] + 60 ADP [endoplasmic reticulum] + KLMA_10793_misfolding_acc [endoplasmic reticulum] | several | - | - | -
KLMA_10793_COPII_TransM_ERGL1B_sec_Sec12p_Sar1p_Sec23p_Sec24p_Bet1p_Bos1p_complex Pre budding complex forming for soluble proteins | H2O[endoplasmic reticulum] + GTP [endoplasmic reticulum] + KLMA_10793 [endoplasmic reticulum] → H+[endoplasmic reticulum] + GDP [endoplasmic reticulum] + phosphate [endoplasmic reticulum] + KLMA_10793_COP_coated [endoplasmic reticulum] | several | - | - | -
KLMA_10793_COPII_common_ERGLA_Sec12p_Sar1p_Sec23p_Sec24p_Erv29p COPII formation | KLMA_10793_COP_coated [endoplasmic reticulum] → KLMA 10793 COP coated [cytoplasm] | several | - | - | -
KLMA_10793_COPII_common_ERGLA_Ypt1p_Uso1p_bug1p_Bet3p_Bet5p_Trs20p_Trs23p_Trs31p_Trs33p COPII fusion | H2O [cytoplasm] + GTP [cytoplasm] + KLMA 10793 COP coated [cytoplasm] → H+ [cytoplasm] + phosphate [cytoplasm] + GDP [cytoplasm] + KLMA_10793[Golgi] [Golgi] | several | - | - | -
KLMA_20068_OG_M1_ERNG_FLI_NG_Cwh41p_complex ER Glycan trimming I | 3 H2O[endoplasmic reticulum] + KLMA_20068_OG_M1_G3M9 [endoplasmic reticulum] → 3 D-glucose[endoplasmic reticulum] + KLMA_20068_OG_M1_G2M9 [endoplasmic reticulum] | several | - | - | -
KLMA_20068_OG_M1_ERNG_FLII_NG_Rot2p_complex ER Glycan trimming II | 3 H2O[endoplasmic reticulum] + KLMA_20068_OG_M1_G2M9 [endoplasmic reticulum] → 3 D-glucose[endoplasmic reticulum] + KLMA_20068_OG_M1_G1M9 [endoplasmic reticulum] | several | - | - | -
KLMA_20068_OG_M1_ERNG_FLIII_NG_Rot2p_complex ER Glycan trimming III | 3 H2O[endoplasmic reticulum] + KLMA_20068_OG_M1_G1M9 [endoplasmic reticulum] → 3 D-glucose[endoplasmic reticulum] + KLMA_20068_OG_M1_M9 [endoplasmic reticulum] | several | - | - | -
KLMA_20068_OG_M1_ERNG_FLIV_NG_Mns1p_complex ER demanosylation I | 3 H2O[endoplasmic reticulum] + KLMA_20068_OG_M1_M9 [endoplasmic reticulum] → 3 D-mannose [endoplasmic reticulum] + KLMA_20068_OG_M1_M8 [endoplasmic reticulum] | several | - | - | -
KLMA_20068_OG_M1_M8_COPII_TransM_ERGL1B_sec_Sec12p_Sar1p_Sec23p_Sec24p_Bet1p_Bos1p_complex Pre budding complex forming for soluble proteins | H2O[endoplasmic reticulum] + GTP [endoplasmic reticulum] + KLMA_20068_OG_M1_M8 [endoplasmic reticulum] → H+[endoplasmic reticulum] + GDP [endoplasmic reticulum] + phosphate [endoplasmic reticulum] + KLMA_20068_OG_M1_M8_COP_coated [endoplasmic reticulum] | several | - | - | -
KLMA_20068_OG_M1_M8_COPII_common_ERGLA_Sec12p_Sar1p_Sec23p_Sec24p_Erv29p COPII formation | KLMA_20068_OG_M1_M8_COP_coated [endoplasmic reticulum] → KLMA 20068 OG M1 M8 COP coated [cytoplasm] | several | - | - | -
KLMA_20068_OG_M1_M8_COPII_common_ERGLA_Ypt1p_Uso1p_bug1p_Bet3p_Bet5p_Trs20p_Trs23p_Trs31p_Trs33p COPII fusion | H2O [cytoplasm] + GTP [cytoplasm] + KLMA 20068 OG M1 M8 COP coated [cytoplasm] → H+ [cytoplasm] + phosphate [cytoplasm] + GDP [cytoplasm] + KLMA 20068 OG M1 M8[Golgi] [Golgi] | several | - | - | -
KLMA 20068 OG M1 M9 ERAD misfold sec Kar2p complex | 5 H2O[endoplasmic reticulum] + 5 ATP [endoplasmic reticulum] + KLMA_20068_OG_M1_M9 [endoplasmic reticulum] → 5 H+[endoplasmic reticulum] + 5 phosphate [endoplasmic reticulum] + 5 ADP [endoplasmic reticulum] + KLMA_20068_OG_M1_M9_misf [endoplasmic reticulum] | several | - | - | -
KLMA_20068_OG_M1_M9_ER demanosylation_s_ERAD3A_sec_Mns1p_complex | 3 H2O[endoplasmic reticulum] + KLMA_20068_OG_M1_M9_misf_G1 [endoplasmic reticulum] → 3 D-mannose [endoplasmic reticulum] + KLMA_20068_OG_M1_M9_misf_G2 [endoplasmic reticulum] | several | - | - | -
KLMA_20068_OG_M1_M9_ERNG_FL_NG_Htm1p_Pdi1P complex ER demanosylation | 3 H2O[endoplasmic reticulum] + KLMA_20068_OG_M1_M9_misf_G2 [endoplasmic reticulum] → 3 D-mannose [endoplasmic reticulum] + KLMA_20068_OG_M1_M9_misf_G3 [endoplasmic reticulum] | several | - | - | -
KLMA 20068 OG M1 M9 cycle accumulation sec acc kar2p complex | 50 H2O[endoplasmic reticulum] + 50 ATP [endoplasmic reticulum] + KLMA_20068_OG_M1_M9_misf2 [endoplasmic reticulum] → 50 H+[endoplasmic reticulum] + 50 phosphate [endoplasmic reticulum] + 50 ADP [endoplasmic reticulum] + KLMA_20068_OG_M1_M9_misfolding_acc [endoplasmic reticulum] | several | - | - | -
KLMA_20353_ERNG_FLI_NG_Cwh41p_complex ER Glycan trimming I | H2O[endoplasmic reticulum] + KLMA_20353_G3M9 [endoplasmic reticulum] → D-glucose[endoplasmic reticulum] + KLMA_20353_G2M9 [endoplasmic reticulum] | several | - | - | -
KLMA_20353_ERNG_FLII_NG_Rot2p_complex ER Glycan trimming II | H2O[endoplasmic reticulum] + KLMA_20353_G2M9 [endoplasmic reticulum] → D-glucose[endoplasmic reticulum] + KLMA_20353_G1M9 [endoplasmic reticulum] | several | - | - | -
KLMA_20353_ERNG_FLIII_NG_Rot2p_complex ER Glycan trimming III | H2O[endoplasmic reticulum] + KLMA_20353_G1M9 [endoplasmic reticulum] → D-glucose[endoplasmic reticulum] + KLMA_20353_M9 [endoplasmic reticulum] | several | - | - | -
KLMA_20353_ERNG_FLIV_NG_Mns1p_complex ER demanosylation I | H2O[endoplasmic reticulum] + KLMA_20353_M9 [endoplasmic reticulum] → D-mannose [endoplasmic reticulum] + KLMA_20353_M8 [endoplasmic reticulum] | several | - | - | -
KLMA_20353_M8_s_COPII_normal_ERGL1A_sec_Sec12p_Sar1p_Sec23p_Sec24p_Erv29p_Bet1p_Bos1p_complex Pre budding complex forming for soluble proteins | H2O[endoplasmic reticulum] + GTP [endoplasmic reticulum] + KLMA_20353_M8 [endoplasmic reticulum] → H+[endoplasmic reticulum] + GDP [endoplasmic reticulum] + phosphate [endoplasmic reticulum] + KLMA_20353_M8_COP_coated [endoplasmic reticulum] | several | - | - | -
KLMA_20353_M8_COPII_common_ERGLA_Sec12p_Sar1p_Sec23p_Sec24p_Erv29p COPII formation | KLMA_20353_M8_COP_coated [endoplasmic reticulum] → KLMA 20353 M8 COP coated [cytoplasm] | several | - | - | -
KLMA_20353_M8_COPII_common_ERGLA_Ypt1p_Uso1p_bug1p_Bet3p_Bet5p_Trs20p_Trs23p_Trs31p_Trs33p COPII fusion | H2O [cytoplasm] + GTP [cytoplasm] + KLMA 20353 M8 COP coated [cytoplasm] → H+ [cytoplasm] + phosphate [cytoplasm] + GDP [cytoplasm] + KLMA 20353 M8[Golgi] [Golgi] | several | - | - | -
KLMA 20353 M9 ERAD misfold sec Kar2p complex | 10 H2O[endoplasmic reticulum] + 10 ATP [endoplasmic reticulum] + KLMA_20353_M9 [endoplasmic reticulum] → 10 H+[endoplasmic reticulum] + 10 phosphate [endoplasmic reticulum] + 10 ADP [endoplasmic reticulum] + KLMA_20353_M9_misf [endoplasmic reticulum] | several | - | - | -
KLMA_50394_GPI_the luminal part of the protein is attached to a GPI anchor via a phosphoethanolaminethe luminal part of the protein is attached to a GPI anchor via a phosphoethanolamine_GPIR_complex | 6-O-2-O-((2-aminoethyl)phosphoryl)-alpha-D-mannosyl-(1-2)-{alpha-D-mannosyl-2-O-((2-aminoethyl)phosphoryl)-(1-2)-alpha-D-mannosyl-(1-6)-2-O-((2-aminoethyl)phosphoryl)-alpha-D-mannosyl-(1-4)-alpha-D-glucosaminyl}-O-acyl-1-phosphatidyl-1D-myo-inositol [endoplasmic reticulum] + KLMA_50394 [endoplasmic reticulum] → H2O[endoplasmic reticulum] + KLMA_50394_GPI_G1 [endoplasmic reticulum] | several | - | - | -
KLMA_50394_GPI_removes the acyl chain from the inositol_Bst1p | KLMA_50394_GPI_G1 [endoplasmic reticulum] → palmitate [endoplasmic reticulum membrane] + KLMA_50394_GPI_G2 [endoplasmic reticulum] | several | - | - | -
KLMA_50394_GPI_removal of the unsaturated acyl chain at the sn-2 position of diacylglycerol to form lyso-GPI_Per1p | H2O[endoplasmic reticulum] + KLMA_50394_GPI_G2 [endoplasmic reticulum] → oleate [endoplasmic reticulum] + KLMA_50394_GPI_G3 [endoplasmic reticulum] | several | - | - | -
KLMA_20353_M9_ER demanosylation_s_ERAD3A_sec_Mns1p_complex | H2O[endoplasmic reticulum] + KLMA_20353_M9_misf_G1 [endoplasmic reticulum] → D-mannose [endoplasmic reticulum] + KLMA_20353_M9_misf_G2 [endoplasmic reticulum] | several | - | - | -
KLMA_20353_M9_ERNG_FL_NG_Htm1p_Pdi1P complex ER demanosylation | H2O[endoplasmic reticulum] + KLMA_20353_M9_misf_G2 [endoplasmic reticulum] → D-mannose [endoplasmic reticulum] + KLMA_20353_M9_misf_G3 [endoplasmic reticulum] | several | - | - | -
KLMA 20353 M9 cycle accumulation sec acc kar2p complex | 100 H2O[endoplasmic reticulum] + 100 ATP [endoplasmic reticulum] + KLMA_20353_M9_misf2 [endoplasmic reticulum] → 100 H+[endoplasmic reticulum] + 100 phosphate [endoplasmic reticulum] + 100 ADP [endoplasmic reticulum] + KLMA_20353_M9_misfolding_acc [endoplasmic reticulum] | several | - | - | -
KLMA_20382_ERNG_FLI_NG_Cwh41p_complex ER Glycan trimming I | H2O[endoplasmic reticulum] + KLMA_20382_G3M9 [endoplasmic reticulum] → D-glucose[endoplasmic reticulum] + KLMA_20382_G2M9 [endoplasmic reticulum] | several | - | - | -
KLMA_20382_ERNG_FLII_NG_Rot2p_complex ER Glycan trimming II | H2O[endoplasmic reticulum] + KLMA_20382_G2M9 [endoplasmic reticulum] → D-glucose[endoplasmic reticulum] + KLMA_20382_G1M9 [endoplasmic reticulum] | several | - | - | -
KLMA_20382_ERNG_FLIII_NG_Rot2p_complex ER Glycan trimming III | H2O[endoplasmic reticulum] + KLMA_20382_G1M9 [endoplasmic reticulum] → D-glucose[endoplasmic reticulum] + KLMA_20382_M9 [endoplasmic reticulum] | several | - | - | -
KLMA_20382_ERNG_FLIV_NG_Mns1p_complex ER demanosylation I | H2O[endoplasmic reticulum] + KLMA_20382_M9 [endoplasmic reticulum] → D-mannose [endoplasmic reticulum] + KLMA_20382_M8 [endoplasmic reticulum] | several | - | - | -
KLMA_20382_M8_COPII_TransM_ERGL1B_sec_Sec12p_Sar1p_Sec23p_Sec24p_Bet1p_Bos1p_complex Pre budding complex forming for soluble proteins | H2O[endoplasmic reticulum] + GTP [endoplasmic reticulum] + KLMA_20382_M8 [endoplasmic reticulum] → H+[endoplasmic reticulum] + GDP [endoplasmic reticulum] + phosphate [endoplasmic reticulum] + KLMA_20382_M8_COP_coated [endoplasmic reticulum] | several | - | - | -
KLMA_20382_M8_COPII_common_ERGLA_Sec12p_Sar1p_Sec23p_Sec24p_Erv29p COPII formation | KLMA_20382_M8_COP_coated [endoplasmic reticulum] → KLMA 20382 M8 COP coated [cytoplasm] | several | - | - | -
KLMA_20382_M8_COPII_common_ERGLA_Ypt1p_Uso1p_bug1p_Bet3p_Bet5p_Trs20p_Trs23p_Trs31p_Trs33p COPII fusion | H2O [cytoplasm] + GTP [cytoplasm] + KLMA 20382 M8 COP coated [cytoplasm] → H+ [cytoplasm] + phosphate [cytoplasm] + GDP [cytoplasm] + KLMA 20382 M8[Golgi] [Golgi] | several | - | - | -
KLMA 20382 M9 ERAD misfold sec Kar2p complex | 7 H2O[endoplasmic reticulum] + 7 ATP [endoplasmic reticulum] + KLMA_20382_M9 [endoplasmic reticulum] → 7 H+[endoplasmic reticulum] + 7 phosphate [endoplasmic reticulum] + 7 ADP [endoplasmic reticulum] + KLMA_20382_M9_misf [endoplasmic reticulum] | several | - | - | -
KLMA_20382_M9_ER demanosylation_s_ERAD3A_sec_Mns1p_complex | H2O[endoplasmic reticulum] + KLMA_20382_M9_misf_G1 [endoplasmic reticulum] → D-mannose [endoplasmic reticulum] + KLMA_20382_M9_misf_G2 [endoplasmic reticulum] | several | - | - | -
KLMA_20382_M9_ERNG_FL_NG_Htm1p_Pdi1P complex ER demanosylation | H2O[endoplasmic reticulum] + KLMA_20382_M9_misf_G2 [endoplasmic reticulum] → D-mannose [endoplasmic reticulum] + KLMA_20382_M9_misf_G3 [endoplasmic reticulum] | several | - | - | -
KLMA 20382 M9 cycle accumulation sec acc kar2p complex | 70 H2O[endoplasmic reticulum] + 70 ATP [endoplasmic reticulum] + KLMA_20382_M9_misf2 [endoplasmic reticulum] → 70 H+[endoplasmic reticulum] + 70 phosphate [endoplasmic reticulum] + 70 ADP [endoplasmic reticulum] + KLMA_20382_M9_misfolding_acc [endoplasmic reticulum] | several | - | - | -
KLMA_20497_ERNG_FLI_NG_Cwh41p_complex ER Glycan trimming I | 2 H2O[endoplasmic reticulum] + KLMA_20497_G3M9 [endoplasmic reticulum] → 2 D-glucose[endoplasmic reticulum] + KLMA_20497_G2M9 [endoplasmic reticulum] | several | - | - | -
KLMA_20497_ERNG_FLII_NG_Rot2p_complex ER Glycan trimming II | 2 H2O[endoplasmic reticulum] + KLMA_20497_G2M9 [endoplasmic reticulum] → 2 D-glucose[endoplasmic reticulum] + KLMA_20497_G1M9 [endoplasmic reticulum] | several | - | - | -
KLMA_20497_ERNG_FLIII_NG_Rot2p_complex ER Glycan trimming III | 2 H2O[endoplasmic reticulum] + KLMA_20497_G1M9 [endoplasmic reticulum] → 2 D-glucose[endoplasmic reticulum] + KLMA_20497_M9 [endoplasmic reticulum] | several | - | - | -
KLMA_20497_ERNG_FLIV_NG_Mns1p_complex ER demanosylation I | 2 H2O[endoplasmic reticulum] + KLMA_20497_M9 [endoplasmic reticulum] → 2 D-mannose [endoplasmic reticulum] + KLMA_20497_M8 [endoplasmic reticulum] | several | - | - | -
KLMA_20497_M8_COPII_TransM_ERGL1B_sec_Sec12p_Sar1p_Sec23p_Sec24p_Bet1p_Bos1p_complex Pre budding complex forming for soluble proteins | H2O[endoplasmic reticulum] + GTP [endoplasmic reticulum] + KLMA_20497_M8 [endoplasmic reticulum] → H+[endoplasmic reticulum] + GDP [endoplasmic reticulum] + phosphate [endoplasmic reticulum] + KLMA_20497_M8_COP_coated [endoplasmic reticulum] | several | - | - | -
KLMA_20497_M8_COPII_common_ERGLA_Sec12p_Sar1p_Sec23p_Sec24p_Erv29p COPII formation | KLMA_20497_M8_COP_coated [endoplasmic reticulum] → KLMA 20497 M8 COP coated [cytoplasm] | several | - | - | -
KLMA_20497_M8_COPII_common_ERGLA_Ypt1p_Uso1p_bug1p_Bet3p_Bet5p_Trs20p_Trs23p_Trs31p_Trs33p COPII fusion | H2O [cytoplasm] + GTP [cytoplasm] + KLMA 20497 M8 COP coated [cytoplasm] → H+ [cytoplasm] + phosphate [cytoplasm] + GDP [cytoplasm] + KLMA 20497 M8[Golgi] [Golgi] | several | - | - | -
KLMA 20497 M9 ERAD misfold sec Kar2p complex | 10 H2O[endoplasmic reticulum] + 10 ATP [endoplasmic reticulum] + KLMA_20497_M9 [endoplasmic reticulum] → 10 H+[endoplasmic reticulum] + 10 phosphate [endoplasmic reticulum] + 10 ADP [endoplasmic reticulum] + KLMA_20497_M9_misf [endoplasmic reticulum] | several | - | - | -
KLMA_20497_M9_ER demanosylation_s_ERAD3A_sec_Mns1p_complex | 2 H2O[endoplasmic reticulum] + KLMA_20497_M9_misf_G1 [endoplasmic reticulum] → 2 D-mannose [endoplasmic reticulum] + KLMA_20497_M9_misf_G2 [endoplasmic reticulum] | several | - | - | -
KLMA_20497_M9_ERNG_FL_NG_Htm1p_Pdi1P complex ER demanosylation | 2 H2O[endoplasmic reticulum] + KLMA_20497_M9_misf_G2 [endoplasmic reticulum] → 2 D-mannose [endoplasmic reticulum] + KLMA_20497_M9_misf_G3 [endoplasmic reticulum] | several | - | - | -
KLMA 20497 M9 cycle accumulation sec acc kar2p complex | 100 H2O[endoplasmic reticulum] + 100 ATP [endoplasmic reticulum] + KLMA_20497_M9_misf2 [endoplasmic reticulum] → 100 H+[endoplasmic reticulum] + 100 phosphate [endoplasmic reticulum] + 100 ADP [endoplasmic reticulum] + KLMA_20497_M9_misfolding_acc [endoplasmic reticulum] | several | - | - | -
KLMA_20518_ERNG_FLI_NG_Cwh41p_complex ER Glycan trimming I | 4 H2O[endoplasmic reticulum] + KLMA_20518_G3M9 [endoplasmic reticulum] → 4 D-glucose[endoplasmic reticulum] + KLMA_20518_G2M9 [endoplasmic reticulum] | several | - | - | -
KLMA_20518_ERNG_FLII_NG_Rot2p_complex ER Glycan trimming II | 4 H2O[endoplasmic reticulum] + KLMA_20518_G2M9 [endoplasmic reticulum] → 4 D-glucose[endoplasmic reticulum] + KLMA_20518_G1M9 [endoplasmic reticulum] | several | - | - | -
KLMA_20518_ERNG_FLIII_NG_Rot2p_complex ER Glycan trimming III | 4 H2O[endoplasmic reticulum] + KLMA_20518_G1M9 [endoplasmic reticulum] → 4 D-glucose[endoplasmic reticulum] + KLMA_20518_M9 [endoplasmic reticulum] | several | - | - | -
KLMA_20518_ERNG_FLIV_NG_Mns1p_complex ER demanosylation I | 4 H2O[endoplasmic reticulum] + KLMA_20518_M9 [endoplasmic reticulum] → 4 D-mannose [endoplasmic reticulum] + KLMA_20518_M8 [endoplasmic reticulum] | several | - | - | -
KLMA_20518_M8_COPII_TransM_ERGL1B_sec_Sec12p_Sar1p_Sec23p_Sec24p_Bet1p_Bos1p_complex Pre budding complex forming for soluble proteins | H2O[endoplasmic reticulum] + GTP [endoplasmic reticulum] + KLMA_20518_M8 [endoplasmic reticulum] → H+[endoplasmic reticulum] + GDP [endoplasmic reticulum] + phosphate [endoplasmic reticulum] + KLMA_20518_M8_COP_coated [endoplasmic reticulum] | several | - | - | -
KLMA_20518_M8_COPII_common_ERGLA_Sec12p_Sar1p_Sec23p_Sec24p_Erv29p COPII formation | KLMA_20518_M8_COP_coated [endoplasmic reticulum] → KLMA 20518 M8 COP coated [cytoplasm] | several | - | - | -
KLMA_20518_M8_COPII_common_ERGLA_Ypt1p_Uso1p_bug1p_Bet3p_Bet5p_Trs20p_Trs23p_Trs31p_Trs33p COPII fusion | H2O [cytoplasm] + GTP [cytoplasm] + KLMA 20518 M8 COP coated [cytoplasm] → H+ [cytoplasm] + phosphate [cytoplasm] + GDP [cytoplasm] + KLMA 20518 M8[Golgi] [Golgi] | several | - | - | -
KLMA 20518 M9 ERAD misfold sec Kar2p complex | 12 H2O[endoplasmic reticulum] + 12 ATP [endoplasmic reticulum] + KLMA_20518_M9 [endoplasmic reticulum] → 12 H+[endoplasmic reticulum] + 12 phosphate [endoplasmic reticulum] + 12 ADP [endoplasmic reticulum] + KLMA_20518_M9_misf [endoplasmic reticulum] | several | - | - | -
KLMA_20518_M9_ER demanosylation_s_ERAD3A_sec_Mns1p_complex | 4 H2O[endoplasmic reticulum] + KLMA_20518_M9_misf_G1 [endoplasmic reticulum] → 4 D-mannose [endoplasmic reticulum] + KLMA_20518_M9_misf_G2 [endoplasmic reticulum] | several | - | - | -
KLMA_20518_M9_ERNG_FL_NG_Htm1p_Pdi1P complex ER demanosylation | 4 H2O[endoplasmic reticulum] + KLMA_20518_M9_misf_G2 [endoplasmic reticulum] → 4 D-mannose [endoplasmic reticulum] + KLMA_20518_M9_misf_G3 [endoplasmic reticulum] | several | - | - | -
KLMA 20518 M9 cycle accumulation sec acc kar2p complex | 120 H2O[endoplasmic reticulum] + 120 ATP [endoplasmic reticulum] + KLMA_20518_M9_misf2 [endoplasmic reticulum] → 120 H+[endoplasmic reticulum] + 120 phosphate [endoplasmic reticulum] + 120 ADP [endoplasmic reticulum] + KLMA_20518_M9_misfolding_acc [endoplasmic reticulum] | several | - | - | -
KLMA 20562 ERAD misfold sec Kar2p complex | 6 H2O[endoplasmic reticulum] + 6 ATP [endoplasmic reticulum] + KLMA_20562 [endoplasmic reticulum] → 6 H+[endoplasmic reticulum] + 6 phosphate [endoplasmic reticulum] + 6 ADP [endoplasmic reticulum] + KLMA_20562_misf [endoplasmic reticulum] | several | - | - | -
KLMA 20562 cycle accumulation sec acc kar2p complex | 60 H2O[endoplasmic reticulum] + 60 ATP [endoplasmic reticulum] + KLMA_20562_misf2 [endoplasmic reticulum] → 60 H+[endoplasmic reticulum] + 60 phosphate [endoplasmic reticulum] + 60 ADP [endoplasmic reticulum] + KLMA_20562_misfolding_acc [endoplasmic reticulum] | several | - | - | -
KLMA_20562_s_COPII_normal_ERGL1A_sec_Sec12p_Sar1p_Sec23p_Sec24p_Erv29p_Bet1p_Bos1p_complex Pre budding complex forming for soluble proteins | H2O[endoplasmic reticulum] + GTP [endoplasmic reticulum] + KLMA_20562 [endoplasmic reticulum] → H+[endoplasmic reticulum] + GDP [endoplasmic reticulum] + phosphate [endoplasmic reticulum] + KLMA_20562_COP_coated [endoplasmic reticulum] | several | - | - | -
KLMA_20562_COPII_common_ERGLA_Sec12p_Sar1p_Sec23p_Sec24p_Erv29p COPII formation | KLMA_20562_COP_coated [endoplasmic reticulum] → KLMA 20562 COP coated [cytoplasm] | several | - | - | -
KLMA_20562_COPII_common_ERGLA_Ypt1p_Uso1p_bug1p_Bet3p_Bet5p_Trs20p_Trs23p_Trs31p_Trs33p COPII fusion | H2O [cytoplasm] + GTP [cytoplasm] + KLMA 20562 COP coated [cytoplasm] → H+ [cytoplasm] + phosphate [cytoplasm] + GDP [cytoplasm] + KLMA_20562[Golgi] [Golgi] | several | - | - | -
KLMA_20667_DSB_PDI_BIP_NEFS_complex Formation of folding complex with Kar2ATP and disulfide bond formation | 13.775 H2O[endoplasmic reticulum] + 13.775 ATP [endoplasmic reticulum] + KLMA_20667 [endoplasmic reticulum] → 13.775 H+[endoplasmic reticulum] + 13.775 phosphate [endoplasmic reticulum] + 13.775 ADP [endoplasmic reticulum] + KLMA_20667_Kar2ATPcplx [endoplasmic reticulum] | several | - | - | -
KLMA_20667_DSB_ERNG_FLI_NG_Cwh41p_complex ER Glycan trimming I | 5 H2O[endoplasmic reticulum] + KLMA_20667_DSB_G3M9 [endoplasmic reticulum] → 5 D-glucose[endoplasmic reticulum] + KLMA_20667_DSB_G2M9 [endoplasmic reticulum] | several | - | - | -
KLMA_20667_DSB_ERNG_FLII_NG_Rot2p_complex ER Glycan trimming II | 5 H2O[endoplasmic reticulum] + KLMA_20667_DSB_G2M9 [endoplasmic reticulum] → 5 D-glucose[endoplasmic reticulum] + KLMA_20667_DSB_G1M9 [endoplasmic reticulum] | several | - | - | -
KLMA_20667_DSB_ERNG_FLIII_NG_Rot2p_complex ER Glycan trimming III | 5 H2O[endoplasmic reticulum] + KLMA_20667_DSB_G1M9 [endoplasmic reticulum] → 5 D-glucose[endoplasmic reticulum] + KLMA_20667_DSB_M9 [endoplasmic reticulum] | several | - | - | -
KLMA_20667_DSB_ERNG_FLIV_NG_Mns1p_complex ER demanosylation I | 5 H2O[endoplasmic reticulum] + KLMA_20667_DSB_M9 [endoplasmic reticulum] → 5 D-mannose [endoplasmic reticulum] + KLMA_20667_DSB_M8 [endoplasmic reticulum] | several | - | - | -
KLMA_20667_DSB_M8_s_COPII_normal_ERGL1A_sec_Sec12p_Sar1p_Sec23p_Sec24p_Erv29p_Bet1p_Bos1p_complex Pre budding complex forming for soluble proteins | H2O[endoplasmic reticulum] + GTP [endoplasmic reticulum] + KLMA_20667_DSB_M8 [endoplasmic reticulum] → H+[endoplasmic reticulum] + GDP [endoplasmic reticulum] + phosphate [endoplasmic reticulum] + KLMA_20667_DSB_M8_COP_coated [endoplasmic reticulum] | several | - | - | -
KLMA_20667_DSB_M8_COPII_common_ERGLA_Sec12p_Sar1p_Sec23p_Sec24p_Erv29p COPII formation | KLMA_20667_DSB_M8_COP_coated [endoplasmic reticulum] → KLMA 20667 DSB M8 COP coated [cytoplasm] | several | - | - | -
KLMA_20667_DSB_M8_COPII_common_ERGLA_Ypt1p_Uso1p_bug1p_Bet3p_Bet5p_Trs20p_Trs23p_Trs31p_Trs33p COPII fusion | H2O [cytoplasm] + GTP [cytoplasm] + KLMA 20667 DSB M8 COP coated [cytoplasm] → H+ [cytoplasm] + phosphate [cytoplasm] + GDP [cytoplasm] + KLMA 20667 DSB M8[Golgi] [Golgi] | several | - | - | -
KLMA 20667 DSB M9 ERAD misfold sec Kar2p complex | 14 H2O[endoplasmic reticulum] + 14 ATP [endoplasmic reticulum] + KLMA_20667_DSB_M9 [endoplasmic reticulum] → 14 H+[endoplasmic reticulum] + 14 phosphate [endoplasmic reticulum] + 14 ADP [endoplasmic reticulum] + KLMA_20667_DSB_M9_misf [endoplasmic reticulum] | several | - | - | -
KLMA 30141 ERAD misfold sec Kar2p complex | 5 H2O[endoplasmic reticulum] + 5 ATP [endoplasmic reticulum] + KLMA_30141 [endoplasmic reticulum] → 5 H+[endoplasmic reticulum] + 5 phosphate [endoplasmic reticulum] + 5 ADP [endoplasmic reticulum] + KLMA_30141_misf [endoplasmic reticulum] | several | - | - | -
KLMA 30141 cycle accumulation sec acc kar2p complex | 50 H2O[endoplasmic reticulum] + 50 ATP [endoplasmic reticulum] + KLMA_30141_misf2 [endoplasmic reticulum] → 50 H+[endoplasmic reticulum] + 50 phosphate [endoplasmic reticulum] + 50 ADP [endoplasmic reticulum] + KLMA_30141_misfolding_acc [endoplasmic reticulum] | several | - | - | -
KLMA_30141_COPII_TransM_ERGL1B_sec_Sec12p_Sar1p_Sec23p_Sec24p_Bet1p_Bos1p_complex Pre budding complex forming for soluble proteins | H2O[endoplasmic reticulum] + GTP [endoplasmic reticulum] + KLMA_30141 [endoplasmic reticulum] → H+[endoplasmic reticulum] + GDP [endoplasmic reticulum] + phosphate [endoplasmic reticulum] + KLMA_30141_COP_coated [endoplasmic reticulum] | several | - | - | -
KLMA_30141_COPII_common_ERGLA_Sec12p_Sar1p_Sec23p_Sec24p_Erv29p COPII formation | KLMA_30141_COP_coated [endoplasmic reticulum] → KLMA 30141 COP coated [cytoplasm] | several | - | - | -
KLMA_30141_COPII_common_ERGLA_Ypt1p_Uso1p_bug1p_Bet3p_Bet5p_Trs20p_Trs23p_Trs31p_Trs33p COPII fusion | H2O [cytoplasm] + GTP [cytoplasm] + KLMA 30141 COP coated [cytoplasm] → H+ [cytoplasm] + phosphate [cytoplasm] + GDP [cytoplasm] + KLMA_30141[Golgi] [Golgi] | several | - | - | -
KLMA 30248 ERAD misfold sec Kar2p complex | 5 H2O[endoplasmic reticulum] + 5 ATP [endoplasmic reticulum] + KLMA_30248 [endoplasmic reticulum] → 5 H+[endoplasmic reticulum] + 5 phosphate [endoplasmic reticulum] + 5 ADP [endoplasmic reticulum] + KLMA_30248_misf [endoplasmic reticulum] | several | - | - | -
KLMA 30248 cycle accumulation sec acc kar2p complex | 50 H2O[endoplasmic reticulum] + 50 ATP [endoplasmic reticulum] + KLMA_30248_misf2 [endoplasmic reticulum] → 50 H+[endoplasmic reticulum] + 50 phosphate [endoplasmic reticulum] + 50 ADP [endoplasmic reticulum] + KLMA_30248_misfolding_acc [endoplasmic reticulum] | several | - | - | -
KLMA_30248_s_COPII_normal_ERGL1A_sec_Sec12p_Sar1p_Sec23p_Sec24p_Erv29p_Bet1p_Bos1p_complex Pre budding complex forming for soluble proteins | H2O[endoplasmic reticulum] + GTP [endoplasmic reticulum] + KLMA_30248 [endoplasmic reticulum] → H+[endoplasmic reticulum] + GDP [endoplasmic reticulum] + phosphate [endoplasmic reticulum] + KLMA_30248_COP_coated [endoplasmic reticulum] | several | - | - | -
KLMA_30248_COPII_common_ERGLA_Sec12p_Sar1p_Sec23p_Sec24p_Erv29p COPII formation | KLMA_30248_COP_coated [endoplasmic reticulum] → KLMA 30248 COP coated [cytoplasm] | several | - | - | -
KLMA_30248_COPII_common_ERGLA_Ypt1p_Uso1p_bug1p_Bet3p_Bet5p_Trs20p_Trs23p_Trs31p_Trs33p COPII fusion | H2O [cytoplasm] + GTP [cytoplasm] + KLMA 30248 COP coated [cytoplasm] → H+ [cytoplasm] + phosphate [cytoplasm] + GDP [cytoplasm] + KLMA_30248[Golgi] [Golgi] | several | - | - | -
KLMA 30417 ERAD misfold sec Kar2p complex | 15 H2O[endoplasmic reticulum] + 15 ATP [endoplasmic reticulum] + KLMA_30417 [endoplasmic reticulum] → 15 H+[endoplasmic reticulum] + 15 phosphate [endoplasmic reticulum] + 15 ADP [endoplasmic reticulum] + KLMA_30417_misf [endoplasmic reticulum] | several | - | - | -
KLMA 30417 cycle accumulation sec acc kar2p complex | 150 H2O[endoplasmic reticulum] + 150 ATP [endoplasmic reticulum] + KLMA_30417_misf2 [endoplasmic reticulum] → 150 H+[endoplasmic reticulum] + 150 phosphate [endoplasmic reticulum] + 150 ADP [endoplasmic reticulum] + KLMA_30417_misfolding_acc [endoplasmic reticulum] | several | - | - | -
KLMA_30417_s_COPII_normal_ERGL1A_sec_Sec12p_Sar1p_Sec23p_Sec24p_Erv29p_Bet1p_Bos1p_complex Pre budding complex forming for soluble proteins | H2O[endoplasmic reticulum] + GTP [endoplasmic reticulum] + KLMA_30417 [endoplasmic reticulum] → H+[endoplasmic reticulum] + GDP [endoplasmic reticulum] + phosphate [endoplasmic reticulum] + KLMA_30417_COP_coated [endoplasmic reticulum] | several | - | - | -
KLMA_30417_COPII_common_ERGLA_Sec12p_Sar1p_Sec23p_Sec24p_Erv29p COPII formation | KLMA_30417_COP_coated [endoplasmic reticulum] → KLMA 30417 COP coated [cytoplasm] | several | - | - | -
KLMA_30417_COPII_common_ERGLA_Ypt1p_Uso1p_bug1p_Bet3p_Bet5p_Trs20p_Trs23p_Trs31p_Trs33p COPII fusion | H2O [cytoplasm] + GTP [cytoplasm] + KLMA 30417 COP coated [cytoplasm] → H+ [cytoplasm] + phosphate [cytoplasm] + GDP [cytoplasm] + KLMA_30417[Golgi] [Golgi] | several | - | - | -
KLMA_80362_GPI_the luminal part of the protein is attached to a GPI anchor via a phosphoethanolaminethe luminal part of the protein is attached to a GPI anchor via a phosphoethanolamine_GPIR_complex | 6-O-2-O-((2-aminoethyl)phosphoryl)-alpha-D-mannosyl-(1-2)-{alpha-D-mannosyl-2-O-((2-aminoethyl)phosphoryl)-(1-2)-alpha-D-mannosyl-(1-6)-2-O-((2-aminoethyl)phosphoryl)-alpha-D-mannosyl-(1-4)-alpha-D-glucosaminyl}-O-acyl-1-phosphatidyl-1D-myo-inositol [endoplasmic reticulum] + KLMA_80362 [endoplasmic reticulum] → H2O[endoplasmic reticulum] + KLMA_80362_GPI_G1 [endoplasmic reticulum] | several | - | - | -
KLMA_80362_GPI_removes the acyl chain from the inositol_Bst1p | KLMA_80362_GPI_G1 [endoplasmic reticulum] → palmitate [endoplasmic reticulum membrane] + KLMA_80362_GPI_G2 [endoplasmic reticulum] | several | - | - | -
KLMA_80362_GPI_removal of the unsaturated acyl chain at the sn-2 position of diacylglycerol to form lyso-GPI_Per1p | H2O[endoplasmic reticulum] + KLMA_80362_GPI_G2 [endoplasmic reticulum] → oleate [endoplasmic reticulum] + KLMA_80362_GPI_G3 [endoplasmic reticulum] | several | - | - | -
KLMA 30483 ERAD misfold sec Kar2p complex | 8 H2O[endoplasmic reticulum] + 8 ATP [endoplasmic reticulum] + KLMA_30483 [endoplasmic reticulum] → 8 H+[endoplasmic reticulum] + 8 phosphate [endoplasmic reticulum] + 8 ADP [endoplasmic reticulum] + KLMA_30483_misf [endoplasmic reticulum] | several | - | - | -
KLMA 30483 cycle accumulation sec acc kar2p complex | 80 H2O[endoplasmic reticulum] + 80 ATP [endoplasmic reticulum] + KLMA_30483_misf2 [endoplasmic reticulum] → 80 H+[endoplasmic reticulum] + 80 phosphate [endoplasmic reticulum] + 80 ADP [endoplasmic reticulum] + KLMA_30483_misfolding_acc [endoplasmic reticulum] | several | - | - | -
KLMA_30483_COPII_TransM_ERGL1B_sec_Sec12p_Sar1p_Sec23p_Sec24p_Bet1p_Bos1p_complex Pre budding complex forming for soluble proteins | H2O[endoplasmic reticulum] + GTP [endoplasmic reticulum] + KLMA_30483 [endoplasmic reticulum] → H+[endoplasmic reticulum] + GDP [endoplasmic reticulum] + phosphate [endoplasmic reticulum] + KLMA_30483_COP_coated [endoplasmic reticulum] | several | - | - | -
KLMA_30483_COPII_common_ERGLA_Sec12p_Sar1p_Sec23p_Sec24p_Erv29p COPII formation | KLMA_30483_COP_coated [endoplasmic reticulum] → KLMA 30483 COP coated [cytoplasm] | several | - | - | -
KLMA_30483_COPII_common_ERGLA_Ypt1p_Uso1p_bug1p_Bet3p_Bet5p_Trs20p_Trs23p_Trs31p_Trs33p COPII fusion | H2O [cytoplasm] + GTP [cytoplasm] + KLMA 30483 COP coated [cytoplasm] → H+ [cytoplasm] + phosphate [cytoplasm] + GDP [cytoplasm] + KLMA_30483[Golgi] [Golgi] | several | - | - | -
KLMA_30502_OG_M1_ERNG_FLI_NG_Cwh41p_complex ER Glycan trimming I | 5 H2O[endoplasmic reticulum] + KLMA_30502_OG_M1_G3M9 [endoplasmic reticulum] → 5 D-glucose[endoplasmic reticulum] + KLMA_30502_OG_M1_G2M9 [endoplasmic reticulum] | several | - | - | -
KLMA_30502_OG_M1_ERNG_FLII_NG_Rot2p_complex ER Glycan trimming II | 5 H2O[endoplasmic reticulum] + KLMA_30502_OG_M1_G2M9 [endoplasmic reticulum] → 5 D-glucose[endoplasmic reticulum] + KLMA_30502_OG_M1_G1M9 [endoplasmic reticulum] | several | - | - | -
KLMA_30502_OG_M1_ERNG_FLIII_NG_Rot2p_complex ER Glycan trimming III | 5 H2O[endoplasmic reticulum] + KLMA_30502_OG_M1_G1M9 [endoplasmic reticulum] → 5 D-glucose[endoplasmic reticulum] + KLMA_30502_OG_M1_M9 [endoplasmic reticulum] | several | - | - | -
KLMA_30502_OG_M1_ERNG_FLIV_NG_Mns1p_complex ER demanosylation I | 5 H2O[endoplasmic reticulum] + KLMA_30502_OG_M1_M9 [endoplasmic reticulum] → 5 D-mannose [endoplasmic reticulum] + KLMA_30502_OG_M1_M8 [endoplasmic reticulum] | several | - | - | -
KLMA_30502_OG_M1_M8_COPII_TransM_ERGL1B_sec_Sec12p_Sar1p_Sec23p_Sec24p_Bet1p_Bos1p_complex Pre budding complex forming for soluble proteins | H2O[endoplasmic reticulum] + GTP [endoplasmic reticulum] + KLMA_30502_OG_M1_M8 [endoplasmic reticulum] → H+[endoplasmic reticulum] + GDP [endoplasmic reticulum] + phosphate [endoplasmic reticulum] + KLMA_30502_OG_M1_M8_COP_coated [endoplasmic reticulum] | several | - | - | -
KLMA_30502_OG_M1_M8_COPII_common_ERGLA_Sec12p_Sar1p_Sec23p_Sec24p_Erv29p COPII formation | KLMA_30502_OG_M1_M8_COP_coated [endoplasmic reticulum] → KLMA 30502 OG M1 M8 COP coated [cytoplasm] | several | - | - | -
KLMA_30502_OG_M1_M8_COPII_common_ERGLA_Ypt1p_Uso1p_bug1p_Bet3p_Bet5p_Trs20p_Trs23p_Trs31p_Trs33p COPII fusion | H2O [cytoplasm] + GTP [cytoplasm] + KLMA 30502 OG M1 M8 COP coated [cytoplasm] → H+ [cytoplasm] + phosphate [cytoplasm] + GDP [cytoplasm] + KLMA 30502 OG M1 M8[Golgi] [Golgi] | several | - | - | -
KLMA 30502 OG M1 M9 ERAD misfold sec Kar2p complex | 25 H2O[endoplasmic reticulum] + 25 ATP [endoplasmic reticulum] + KLMA_30502_OG_M1_M9 [endoplasmic reticulum] → 25 H+[endoplasmic reticulum] + 25 phosphate [endoplasmic reticulum] + 25 ADP [endoplasmic reticulum] + KLMA_30502_OG_M1_M9_misf [endoplasmic reticulum] | several | - | - | -
KLMA_30502_OG_M1_M9_ER demanosylation_s_ERAD3A_sec_Mns1p_complex | 5 H2O[endoplasmic reticulum] + KLMA_30502_OG_M1_M9_misf_G1 [endoplasmic reticulum] → 5 D-mannose [endoplasmic reticulum] + KLMA_30502_OG_M1_M9_misf_G2 [endoplasmic reticulum] | several | - | - | -